One subsystem of AGORA2 Helicobacter pylori R038b, a genome-scale metabolic model of Helicobacter pylori R038b, version 2.01: 52 reactions and 29 genes.
Reactions are grouped by the subsystem they have in other AGORA2 strains.

1. 2,3-Cyclic UMP 3-nucleotidohydrolase, EC 3.1.4.16
   2,3-cyclic UMP(1-) + H2O -> 3-UMP(2-) + H+  (cytoplasm)
   Genes: OUM_RS03420
   MetaNetX MNXR34

2. 2,3-Cyclic CMP 3-nucleotidohydrolase, EC 3.1.4.16
   2,3-Cyclic CMP + H2O -> 3-cmp + H+  (cytoplasm)
   Genes: OUM_RS03420
   MetaNetX MNXR35

3. 2,3-Cyclic AMP 3-nucleotidohydrolase, EC 3.1.4.16
   2,3-Cyclic AMP + H2O -> 3-AMP(2-) + H+  (cytoplasm)
   Genes: OUM_RS03420
   MetaNetX MNXR36

4. 2,3-Cyclic GMP 3-nucleotidohydrolase, EC 3.1.4.16
   2,3-Cyclic GMP + H2O -> 3-GMP + H+  (cytoplasm)
   Genes: OUM_RS03420
   MetaNetX MNXR37

5. Adenylate Kinase, EC 2.7.4.3
   AMP + ATP <-> 2 ADP  (cytoplasm)
   Genes: 1145115.3.750_17.peg
   Rhea 12976; KEGG R00127; MetaNetX MNXR95450

6. adenylate kinase (Inorganic triphosphate), EC 2.7.4.3
   AMP + triphosphate(5-) <-> ADP + Diphosphate  (cytoplasm)
   Genes: OUM_RS06190 or WP_000811260.1
   MetaNetX MNXR480

7. Adentylate Kinase (GTP), EC 2.7.4.10, 2.7.4.4
   AMP + GTP <-> ADP + GDP  (cytoplasm)
   Genes: 1145115.3.750_17.peg
   MetaNetX MNXR95452

8. Adenosine Kinase, EC 2.7.1.20, 2.7.1.74
   Adenosine + ATP -> ADP + AMP + H+  (cytoplasm)
   Genes: OUM_RS07205 or WP_000601273.1
   Rhea 20827; KEGG R00185; MetaNetX MNXR95456

9. 3, 5-Bisphosphate Nucleotidase, EC 3.1.3.7, 3.1.3.97
   H2O + adenosine 3,5-bismonophosphate(4-) -> AMP + phosphate  (cytoplasm)
   Rhea 10043; KEGG R00188; MetaNetX MNXR96321

10. Cytidylate Kinase (CMP), EC 2.7.4.14, 2.7.4.25
   ATP + CMP <-> ADP + CDP  (cytoplasm)
   Rhea 11603; KEGG R00512; MetaNetX MNXR97047

11. adenylate kinase (CTP)
   AMP + CTP <-> ADP + CDP  (cytoplasm)
   Genes: 1145115.3.750_17.peg

12. Nucleoside-Diphosphate Kinase (ATP:CDP), EC 2.7.4.6
   ATP + CDP <-> ADP + CTP  (cytoplasm)
   Genes: OUM_RS03855 or WP_000813727.1
   Rhea 25240; KEGG R00570; MetaNetX MNXR101936

13. dCTP deaminase, EC 3.5.4.13
   CTP + H2O + H+ -> Ammonium + UTP  (cytoplasm)
   Genes: OUM_RS05380 or WP_000523091.1
   MetaNetX MNXR82167

14. CTP Synthase (NH3), EC 6.3.4.2
   ATP + Ammonium + UTP -> ADP + CTP + 2 H+ + phosphate  (cytoplasm)
   Genes: OUM_RS04565
   Rhea 16600; KEGG R00571; MetaNetX MNXR96944

15. Nucleoside-Diphosphate Kinase (ATP:UDP), EC 2.7.4.6
   ATP + UDP <-> ADP + UTP  (cytoplasm)
   Genes: 1145115.3.273_16.peg
   Rhea 25101; KEGG R00156; MetaNetX MNXR101935

16. Uridine triphosphate:AMP phosphotransferase, EC 2.7.4.10
   AMP + UTP <-> ADP + UDP  (cytoplasm)
   Genes: 1145115.3.750_17.peg
   MetaNetX MNXR73615

17. Ribonucleoside-Diphosphate Reductase (CDP), EC 1.17.4.1
   CDP + Reduced thioredoxin -> dCDP + H2O + Oxidized thioredoxin  (cytoplasm)
   Genes: OUM_RS05335 or OUM_RS06485
   KEGG R02024; MetaNetX MNXR104064

18. adenylate kinase (dCTP)
   AMP + dCTP <-> ADP + dCDP  (cytoplasm)
   Genes: 1145115.3.750_17.peg

19. Nucleoside-Diphosphate Kinase (ATP:dCDP), EC 2.7.4.6
   ATP + dCDP <-> ADP + dCTP  (cytoplasm)
   Genes: OUM_RS03855 or WP_000813727.1
   Rhea 27681; KEGG R02326; MetaNetX MNXR101939

20. dCTP deaminase, EC 3.5.4.13
   dCTP + H2O + H+ -> dUTP + Ammonium  (cytoplasm)
   Genes: OUM_RS05380 or WP_000523091.1
   Rhea 22683; KEGG R02325; MetaNetX MNXR97201

21. adenylate kinase (dUTP)
   AMP + dUTP <-> ADP + dUDP  (cytoplasm)
   Genes: 1145115.3.750_17.peg

22. Nucleoside-Diphosphate Kinase (ATP:dUDP), EC 2.7.4.6
   ATP + dUDP <-> ADP + dUTP  (cytoplasm)
   Genes: OUM_RS03855 or WP_000813727.1
   Rhea 28585; KEGG R02331; MetaNetX MNXR101938

23. ATP:dUMP Phosphotransferase, EC 3.2.1.18
   ATP + dUMP <-> ADP + dUDP  (cytoplasm)
   Genes: OUM_RS04440 or WP_000551229.1 or WP_000289720.1
   MetaNetX MNXR70065

24. Deoxyguanylate Kinase (dGMP:ATP), EC 2.7.4.12, 2.7.4.13, 2.7.4.8
   ATP + dGMP <-> ADP + dGDP  (cytoplasm)
   Genes: WP_000551229.1 or OUM_RS04440 or OUM_RS04440 or WP_000551229.1
   Rhea 12700; KEGG R02090; MetaNetX MNXR97320

25. adenylate kinase (dGTP)
   AMP + dGTP <-> ADP + dGDP  (cytoplasm)
   Genes: 1145115.3.750_17.peg

26. Nucleoside-Diphosphate Kinase (ATP:dGDP), EC 2.7.4.6
   ATP + dGDP <-> ADP + dGTP  (cytoplasm)
   Genes: OUM_RS03855 or WP_000813727.1
   Rhea 27693; KEGG R01857; MetaNetX MNXR96118

27. Deoxyuridine Phosphorylase, EC 2.4.2.1, 2.4.2.2, 2.4.2.3, 2.4.2.4
   Deoxyuridine + phosphate <-> 2-Deoxy-D-ribose 1-phosphate + uracil  (cytoplasm)
   Genes: OUM_RS08515 or WP_000922975.1 or WP_000187691.1 or WP_000725479.1
   Rhea 22827; KEGG R02484; MetaNetX MNXR97818

28. Nucleoside-Diphosphate Kinase (ATP:GDP), EC 2.7.4.6
   ATP + GDP <-> ADP + GTP  (cytoplasm)
   Genes: OUM_RS03855 or WP_000813727.1
   Rhea 27689; KEGG R00330; MetaNetX MNXR96119

29. Nucleoside-Diphosphate Kinase (ATP:DIDP), EC 2.7.4.6
   ATP + dIDP <-> ADP + dITP(4-)  (cytoplasm)
   Genes: WP_000813727.1
   Rhea 30942; KEGG R03530; MetaNetX MNXR101934

30. Nucleoside-Diphosphate Kinase (ATP:IDP), EC 2.7.4.6
   ATP + IDP(3-) <-> ADP + ITP(3-)  (cytoplasm)
   Genes: OUM_RS03855 or WP_000813727.1
   Rhea 30350; KEGG R00722; MetaNetX MNXR101941

31. ATP:nucleoside-phosphate phosphotransferase
   ATP + Nucleoside phosphate <-> ADP + Nucleoside diphosphate  (cytoplasm)
   Genes: OUM_RS04440 or WP_000551229.1

32. guanosine-3,5-bis(diphosphate) 3-diphosphatase, EC 3.1.7.2
   H2O + Guanosine 3,5-bis(diphosphate) -> GDP + Diphosphate  (cytoplasm)
   Genes: OUM_RS06930
   MetaNetX MNXR69771

33. Purine-Nucleoside Phosphorylase (Adenosine), EC 2.4.2.1
   Adenosine + phosphate <-> Adenine + alpha-D-Ribose 1-phosphate  (cytoplasm)
   Genes: OUM_RS08515 or WP_000187691.1 or WP_000922975.1 or WP_000725479.1
   Rhea 27645; KEGG R01561; MetaNetX MNXR103343

34. Purine-Nucleoside Phosphorylase (Xanthosine), EC 2.4.2.-, 2.4.2.1
   phosphate + xanthosine <-> alpha-D-Ribose 1-phosphate + Xanthine  (cytoplasm)
   Genes: OUM_RS08515 or WP_000922975.1 or WP_000187691.1 or WP_000725479.1
   Rhea 27641; KEGG R02297; MetaNetX MNXR103349

35. Ribonucleoside-Diphosphate Reductase (ADP), EC 1.17.4.1
   ADP + Reduced thioredoxin -> dADP + H2O + Oxidized thioredoxin  (cytoplasm)
   Genes: OUM_RS05335 or OUM_RS06485
   KEGG R02017; MetaNetX MNXR104060

36. adenylate kinase (dATP)
   AMP + dATP <-> ADP + dADP  (cytoplasm)
   Genes: 1145115.3.750_17.peg

37. guanylate kinase (GMPdATP), EC 2.7.4.8
   dATP + GMP <-> dADP + GDP  (cytoplasm)
   Genes: WP_000551229.1 or OUM_RS04440
   MetaNetX MNXR69139

38. Nucleoside-Diphosphate Kinase (ATP:dADP), EC 2.7.4.6
   ATP + dADP <-> ADP + dATP  (cytoplasm)
   Genes: OUM_RS03855 or WP_000813727.1
   Rhea 27677; KEGG R01137; MetaNetX MNXR101940

39. ATP:AMP Phosphotransferase Ec:2.7.4.11
   ATP + dAMP(2-) <-> ADP + dADP  (cytoplasm)
   Genes: OUM_RS06190 or WP_000811260.1
   MetaNetX MNXR68634

40. Ribonucleoside-Diphosphate Reductase (GDP), EC 1.17.4.1
   GDP + Reduced thioredoxin -> dGDP + H2O + Oxidized thioredoxin  (cytoplasm)
   Genes: OUM_RS05335 or OUM_RS06485
   KEGG R02019; MetaNetX MNXR104062

41. Ribonucleoside-Diphosphate Reductase (UDP), EC 1.17.4.1
   Reduced thioredoxin + UDP -> dUDP + H2O + Oxidized thioredoxin  (cytoplasm)
   Genes: OUM_RS05335 or OUM_RS06485
   KEGG R02018; MetaNetX MNXR104066

42. Sulfate Adenylyltransferase, EC 2.7.7.4
   ATP + H+ + sulfate -> 5-adenylyl sulfate(2-) + Diphosphate  (cytoplasm)
   Genes: 1145115.3.1616_11.peg or 1145115.3.945_11.peg
   KEGG R00529; MetaNetX MNXR104240

43. Thymidylate Synthase, EC 2.1.1.45
   dUMP + 5,10-Methylenetetrahydrofolate -> 7,8-Dihydrofolate + dTMP  (cytoplasm)
   KEGG R02101; MetaNetX MNXR104889

44. DTMP Kinase, EC 2.7.4.12, 2.7.4.13, 2.7.4.9
   ATP + dTMP -> ADP + dTDP  (cytoplasm)
   Genes: OUM_RS09940 or WP_000289720.1
   Rhea 13520; KEGG R02094; MetaNetX MNXR97804

45. adenylate kinase (dTTP)
   AMP + dTTP <-> ADP + dTDP  (cytoplasm)
   Genes: 1145115.3.750_17.peg

46. Nucleoside-Diphosphate Kinase (ATP:dTDP), EC 2.7.4.6
   ATP + dTDP <-> ADP + dTTP  (cytoplasm)
   Genes: OUM_RS03855 or WP_000813727.1
   Rhea 27685; KEGG R02093; MetaNetX MNXR101937

47. UMP Kinase, EC 2.7.4.14, 2.7.4.22, 2.7.4.4
   ATP + UMP <-> ADP + UDP  (cytoplasm)
   Genes: OUM_RS06190 or WP_000811260.1 or OUM_RS04440 or WP_000551229.1
   KEGG R00158; MetaNetX MNXR105118

48. Adenylosuccinate Synthase, EC 6.3.4.4
   L-aspartate + GTP + IMP -> N6-(1,2-Dicarboxyethyl)-AMP + GDP + 2 H+ + phosphate  (cytoplasm)
   Genes: 1145115.3.331.peg
   Rhea 15756; KEGG R01135; MetaNetX MNXR95495

49. Guanylate Kinase (GMP:ATP), EC 2.7.4.8
   ATP + GMP <-> ADP + GDP  (cytoplasm)
   Genes: OUM_RS04440 or WP_000551229.1 or OUM_RS04440 or WP_000551229.1
   Rhea 20783; KEGG R00332; MetaNetX MNXR100144

50. GMP Reductase, EC 1.7.1.7
   GMP + 2 H+ + NADPH -> IMP + NADP+ + Ammonium  (cytoplasm)
   Genes: 1145115.3.987.peg
   Rhea 17188; KEGG R01134; MetaNetX MNXR100382

51. IMP Dehydrogenase, EC 1.1.1.205
   H2O + IMP + NAD+ -> H+ + NADH + Xanthosine 5-phosphate  (cytoplasm)
   Genes: 1145115.3.626_19.peg
   Rhea 11711; KEGG R01130; MetaNetX MNXR100830

52. GMP Synthase, EC 6.3.5.2
   ATP + L-glutamine + H2O + Xanthosine 5-phosphate -> AMP + L-glutamate + GMP + 2 H+ + Diphosphate  (cytoplasm)
   Genes: 1145115.3.963_17.peg
   Rhea 11683; KEGG R01231; MetaNetX MNXR100384

Genes: OUM_RS03420, 1145115.3.750_17.peg, OUM_RS06190, WP_000811260.1, OUM_RS07205, WP_000601273.1, 1145115.3.331.peg, OUM_RS04565, OUM_RS05380, WP_000523091.1, WP_000551229.1, OUM_RS04440, OUM_RS09940, WP_000289720.1, OUM_RS08515, WP_000922975.1, WP_000187691.1, WP_000725479.1, 1145115.3.987.peg, 1145115.3.963_17.peg, 1145115.3.626_19.peg, OUM_RS03855, WP_000813727.1, 1145115.3.273_16.peg, OUM_RS06930, OUM_RS05335, OUM_RS06485, 1145115.3.1616_11.peg, 1145115.3.945_11.peg

Subsystem: Nucleotide interconversion